One subsystem of F. saccharivorans H1 (complicatedZ/CGP), a genome-scale metabolic model of an organism or community that the file does not name: 4 reactions and 3 genes.
The model file names no subsystems; reactions are grouped by the subsystem or pathway that their identifiers have in BiGG, VMH, KEGG or MetaCyc, so a group may be only a fragment of its pathway.

- H2O + Glycerophosphocholine => H+ + Glycerol-3-phosphate + Choline in the cytosol. sn-Glycero-3-phosphocholine glycerophosphohydrolase (EC 3.1.4.2, 3.1.4.46), encoded by NOIBFMEG_02204 or NOIBFMEG_02368.
- NADP + Glycerol-3-phosphate <=> NADPH + H+ + Glycerone-phosphate in the cytosol. sn-Glycerol-3-phosphate:NADP+ 2-oxidoreductase (EC 1.1.1.94), encoded by NOIBFMEG_00495.
- NAD + Glycerol-3-phosphate <=> NADH + H+ + Glycerone-phosphate in the cytosol. sn-Glycerol-3-phosphate:NAD+ 2-oxidoreductase (EC 1.1.1.8, 1.1.1.94), encoded by NOIBFMEG_00495.
- H2O + Glycerophosphoethanolamine => H+ + Glycerol-3-phosphate + Aminoethanol in the cytosol. sn-Glycero-3-phosphoethanolamine glycerophosphohydrolase (EC 3.1.4.2, 3.1.4.46), encoded by NOIBFMEG_02204 or NOIBFMEG_02368.

Genes: NOIBFMEG_00495, NOIBFMEG_02204, NOIBFMEG_02368

Subsystem: Glycerophospholipid metabolism